Pathway: Metabolic pathways - Vreelandella neptunia ATCC BAA-805 (part 9 of 9)
KEGG pathway hnp01100
Organism: Vreelandella neptunia ATCC BAA-805 (Prokaryotes > Bacteria > other Gammaproteobacteria > Vreelandella)
Derived from the reference map by orthology, which does not show that the pathway is active here.

## Further reactions
  O-Acetyl-L-homoserine <=> L-Homocysteine. O-Acetyl-L-homoserine + Hydrogen sulfide <=> L-Homocysteine + Acetate (R01287, EC 2.5.1.49). Catalysed by O-acetylhomoserine (thiol)-lyase: SR894_19075.
  2-Oxosuccinamate <=> Oxaloacetate. 2-Oxosuccinamate + H2O <=> Oxaloacetate + Ammonia (R00348, EC 3.5.1.3). Catalysed by omega-amidase: SR894_09880.
  5-Methylcytosine <=> Thymine. 5-Methylcytosine + H2O <=> Thymine + Ammonia (R01411, EC 3.5.4.1). Catalysed by cytosine/creatinine deaminase: codA.
  D-Xylose <=> D-Xylonolactone. D-Xylose + NAD+ <=> D-Xylonolactone + NADH + H+ (R01429, EC 1.1.1.175). Catalysed by D-xylose 1-dehydrogenase: SR894_17520.
  D-Xylonate <=> 2-Dehydro-3-deoxy-D-xylonate. D-Xylonate <=> 2-Dehydro-3-deoxy-D-xylonate + H2O (R02429, EC 4.2.1.82). Catalysed by xylonate dehydratase: SR894_17630.
  Cob(I)alamin <=> Cobamide coenzyme. ATP + Cob(I)alamin <=> Triphosphate + Cobamide coenzyme (R01492, EC 2.5.1.17). Catalysed by cob(I)alamin adenosyltransferase: cobO.
  2-Amino-2-deoxy-D-gluconate <=> 2-Dehydro-3-deoxy-D-gluconate. 2-Amino-2-deoxy-D-gluconate <=> 2-Dehydro-3-deoxy-D-gluconate + Ammonia (R01544, EC 4.3.1.9). Catalysed by glucosaminate ammonia-lyase: trxB (SR894_17230).
  Deoxycytidine <=> dCMP. dCMP + H2O <=> Deoxycytidine + Orthophosphate (R01664, EC 3.1.3.5). Catalysed by 5'/3'-nucleotidase: surE.
  Pyridoxal <=> Pyridoxamine. Pyridoxamine + H2O + Oxygen <=> Pyridoxal + Ammonia + Hydrogen peroxide (R01710, EC 1.4.3.5). Catalysed by pyridoxamine 5'-phosphate oxidase: pdxH.
  Pyridoxal <=> Pyridoxine. Pyridoxine + Oxygen <=> Pyridoxal + Hydrogen peroxide (R01711, EC 1.4.3.5). Catalysed by pyridoxamine 5'-phosphate oxidase: pdxH.
  (R)-S-Lactoylglutathione <=> (R)-Lactate. (R)-S-Lactoylglutathione + H2O <=> Glutathione + (R)-Lactate (R01736, EC 3.1.2.6). Catalysed by hydroxyacylglutathione hydrolase: gloB (SR894_09915).
  O-Acetyl-L-homoserine <=> L-Homoserine. Acetyl-CoA + L-Homoserine <=> CoA + O-Acetyl-L-homoserine (R01776, EC 2.3.1.31). Catalysed by homoserine O-acetyltransferase/O-succinyltransferase: SR894_01580, SR894_02915.
  Quinate <=> 3-Dehydroquinate. Quinate + NAD+ <=> 3-Dehydroquinate + NADH + H+ (R01872, EC 1.1.1.24). Catalysed by quinate/shikimate dehydrogenase (NAD+): SR894_21850.
  O-Acetyl-L-homoserine <=> L-Homocysteine. O-Acetyl-L-homoserine + Thiosulfate + Thioredoxin + H+ <=> L-Homocysteine + Sulfite + Thioredoxin disulfide + Acetate (R02026). Catalysed by O-acetylhomoserine (thiol)-lyase: SR894_19075.
  Imidazole-4-acetaldehyde <=> Imidazole-4-acetate. Imidazole-4-acetaldehyde + NAD+ + H2O <=> Imidazole-4-acetate + NADH + H+ (R04065, EC 1.2.1.3). Catalysed by aldehyde dehydrogenase (NAD+): SR894_18590, SR894_22095.
  (S)-Lactaldehyde <=> (S)-Lactate. (S)-Lactaldehyde + NAD+ + H2O <=> (S)-Lactate + NADH + H+ (R01446, EC 1.2.1.22). Catalysed by lactaldehyde dehydrogenase / glycolaldehyde dehydrogenase: aldA.
  Arachidonate <=> Phosphatidylcholine. Phosphatidylcholine + H2O <=> 1-Acyl-sn-glycero-3-phosphocholine + Arachidonate (R01317, EC 3.1.1.4). Catalysed by phospholipase A1/A2: SR894_12930.
  Nicotinamide-beta-riboside <=> Nicotinamide. Nicotinamide-beta-riboside + Orthophosphate <=> Nicotinamide + alpha-D-Ribose 1-phosphate (R02294, EC 2.4.2.1). Catalysed by purine-nucleoside phosphorylase: deoD.
  Nicotinamide-beta-riboside <=> Nicotinamide D-ribonucleotide. Nicotinamide D-ribonucleotide + H2O <=> Nicotinamide-beta-riboside + Orthophosphate (R02323, EC 3.1.3.5). Catalysed by 5'/3'-nucleotidase: surE.
  Nicotinamide D-ribonucleotide <=> NAD+. NAD+ + H2O <=> AMP + Nicotinamide D-ribonucleotide (R00103, EC 3.6.1.22, 3.6.1.9). Catalysed by NAD+ diphosphatase: nudC; nucleoside triphosphate diphosphatase: mazG.
  Nicotinamide D-ribonucleotide <=> NAD+. ATP + Nicotinamide D-ribonucleotide <=> Diphosphate + NAD+ (R00137, EC 2.7.7.1, 2.7.7.18). Catalysed by nicotinate-nucleotide adenylyltransferase: nadD; bifunctional NMN adenylyltransferase/nudix hydrolase: SR894_10475.
  Nicotinamide D-ribonucleotide <=> Nicotinate D-ribonucleotide. Nicotinamide D-ribonucleotide + H2O <=> Nicotinate D-ribonucleotide + Ammonia (R02322, EC 3.5.1.42). Catalysed by nicotinamide-nucleotide amidase: SR894_03075.
  L-Rhamnonate <=> 2-Dehydro-3-deoxy-L-rhamnonate. L-Rhamnonate <=> 2-Dehydro-3-deoxy-L-rhamnonate + H2O (R03774, EC 4.2.1.90). Catalysed by L-rhamnonate dehydratase: rhmD (SR894_04410).
  2-Dehydro-3-deoxy-L-rhamnonate <=> 2,4-Diketo-3-deoxy-L-fuconate. 2-Dehydro-3-deoxy-L-rhamnonate + NAD+ <=> 2,4-Diketo-3-deoxy-L-fuconate + NADH + H+ (R11339, EC 1.1.1.401). Catalysed by 2-dehydro-3-deoxy-L-rhamnonate dehydrogenase (NAD+): SR894_21870.
  2,4-Diketo-3-deoxy-L-fuconate <=> (S)-Lactate. 2,4-Diketo-3-deoxy-L-fuconate + H2O <=> (S)-Lactate + Pyruvate (R10691, EC 3.7.1.26). Catalysed by 2,4-didehydro-3-deoxy-L-rhamnonate hydrolase: SR894_17645.
  Deoxycytidine <=> Deoxyuridine. Deoxycytidine + H2O <=> Deoxyuridine + Ammonia (R02485, EC 3.5.4.5). Catalysed by cytidine deaminase: cdd.
  Deoxyuridine <=> dUMP. dUMP + H2O <=> Deoxyuridine + Orthophosphate (R02102, EC 3.1.3.5). Catalysed by 5'/3'-nucleotidase: surE.
  Deoxyuridine <=> Uracil. Deoxyuridine + Orthophosphate <=> Uracil + 2-Deoxy-D-ribose 1-phosphate (R02484, EC 2.4.2.4, 2.4.2.1). Catalysed by thymidine phosphorylase: deoA; purine-nucleoside phosphorylase: deoD.
  (R)-S-Lactoylglutathione <=> Methylglyoxal. (R)-S-Lactoylglutathione <=> Glutathione + Methylglyoxal (R02530, EC 4.4.1.5). Catalysed by lactoylglutathione lyase: gloA (SR894_00765), gloA (SR894_02195).
  2-Keto-D-gluconic acid <=> 6-Phospho-2-dehydro-D-gluconate. ATP + 2-Keto-D-gluconic acid <=> ADP + 6-Phospho-2-dehydro-D-gluconate (R02658, EC 2.7.1.13). Catalysed by dehydrogluconokinase: SR894_06865.
  6-Phospho-2-dehydro-D-gluconate <=> 6-Phospho-D-gluconate. 6-Phospho-D-gluconate + NAD+ <=> 6-Phospho-2-dehydro-D-gluconate + NADH + H+ (R02032, EC 1.1.1.43). Catalysed by phosphogluconate 2-dehydrogenase: SR894_06860.
  6-Phospho-2-dehydro-D-gluconate <=> 6-Phospho-D-gluconate. 6-Phospho-D-gluconate + NADP+ <=> 6-Phospho-2-dehydro-D-gluconate + NADPH + H+ (R02034, EC 1.1.1.43). Catalysed by phosphogluconate 2-dehydrogenase: SR894_06860.
  beta-D-Fructose 6-phosphate <=> alpha-D-Glucose 6-phosphate. alpha-D-Glucose 6-phosphate <=> beta-D-Fructose 6-phosphate (R02740, EC 5.3.1.9). Catalysed by glucose-6-phosphate isomerase: pgi.
  2-Deoxy-D-ribose 1-phosphate <=> 2-Deoxy-D-ribose 5-phosphate (R02749, EC 5.4.2.7). Catalysed by phosphopentomutase: SR894_04685.
  2-Deoxy-D-ribose 5-phosphate <=> D-Glyceraldehyde 3-phosphate. 2-Deoxy-D-ribose 5-phosphate <=> D-Glyceraldehyde 3-phosphate + Acetaldehyde (R01066, EC 4.1.2.4). Catalysed by deoxyribose-phosphate aldolase: deoC (SR894_04695).
  2-Deoxy-D-ribose 5-phosphate <=> Deoxyribose. 2-Deoxy-D-ribose 5-phosphate + ADP <=> Deoxyribose + ATP (R02750, EC 2.7.1.15). Catalysed by ribokinase: SR894_14405.
  3-Oxoacyl-[acyl-carrier protein] <=> (3R)-3-Hydroxyacyl-[acyl-carrier protein]. (3R)-3-Hydroxyacyl-[acyl-carrier protein] + NADP+ <=> 3-Oxoacyl-[acyl-carrier protein] + NADPH + H+ (R02767, EC 1.1.1.100). Catalysed by 3-oxoacyl-[acyl-carrier protein] reductase: fabG, SR894_08510, SR894_17695, SR894_22210.
  (3R)-3-Hydroxyacyl-[acyl-carrier protein] <=> trans-2,3-Dehydroacyl-[acyl-carrier protein]. (3R)-3-Hydroxyacyl-[acyl-carrier protein] <=> trans-2,3-Dehydroacyl-[acyl-carrier protein] + H2O (R10208, EC 4.2.1.59). Catalysed by 3-hydroxyacyl-[acyl-carrier protein] dehydratase / trans-2-decenoyl-[acyl-carrier protein] isomerase: fabA; 3-hydroxyacyl-[acyl-carrier-protein] dehydratase: fabZ.
  UDP-N-acetylmuramoyl-L-alanine <=> UDP-N-acetylmuramoyl-L-alanyl-D-glutamate. ATP + UDP-N-acetylmuramoyl-L-alanine + D-Glutamate <=> ADP + Orthophosphate + UDP-N-acetylmuramoyl-L-alanyl-D-glutamate (R02783, EC 6.3.2.9). Catalysed by UDP-N-acetylmuramoylalanine--D-glutamate ligase: murD (SR894_07505).
  UDP-N-acetylmuramoyl-L-alanyl-gamma-D-glutamyl-L-lysine <=> UDPMurNAc(oyl-L-Ala-D-gamma-Glu-L-Lys-D-Ala-D-Ala). ATP + UDP-N-acetylmuramoyl-L-alanyl-gamma-D-glutamyl-L-lysine + D-Alanyl-D-alanine <=> ADP + Orthophosphate + UDPMurNAc(oyl-L-Ala-D-gamma-Glu-L-Lys-D-Ala-D-Ala) (R04573, EC 6.3.2.10). Catalysed by UDP-N-acetylmuramoyl-tripeptide--D-alanyl-D-alanine ligase: murF.
  UDPMurNAc(oyl-L-Ala-D-gamma-Glu-L-Lys-D-Ala-D-Ala) <=> MurAc(oyl-L-Ala-D-gamma-Glu-L-Lys-D-Ala-D-Ala)-diphospho-undecaprenol. UDPMurNAc(oyl-L-Ala-D-gamma-Glu-L-Lys-D-Ala-D-Ala) + di-trans,poly-cis-Undecaprenyl phosphate <=> UMP + MurAc(oyl-L-Ala-D-gamma-Glu-L-Lys-D-Ala-D-Ala)-diphospho-undecaprenol (R05629, EC 2.7.8.13). Catalysed by phospho-N-acetylmuramoyl-pentapeptide-transferase: mraY.
  MurAc(oyl-L-Ala-D-gamma-Glu-L-Lys-D-Ala-D-Ala)-diphospho-undecaprenol <=> Undecaprenyl-diphospho-N-acetylmuramoyl-(N-acetylglucosamine)-L-alanyl-gamma-D-glutamyl-L-lysyl-D-alanyl-D-alanine. MurAc(oyl-L-Ala-D-gamma-Glu-L-Lys-D-Ala-D-Ala)-diphospho-undecaprenol + UDP-N-acetyl-alpha-D-glucosamine <=> Undecaprenyl-diphospho-N-acetylmuramoyl-(N-acetylglucosamine)-L-alanyl-gamma-D-glutamyl-L-lysyl-D-alanyl-D-alanine + UDP (R05662, EC 2.4.1.227). Catalysed by UDP-N-acetylglucosamine--N-acetylmuramyl-(pentapeptide) pyrophosphoryl-undecaprenol N-acetylglucosamine transferase: murG.
  XTP <=> Xanthosine 5'-phosphate. XTP + H2O <=> Xanthosine 5'-phosphate + Diphosphate (R02720, EC 3.6.1.66). Catalysed by XTP/dITP diphosphohydrolase: rdgB.
  Pantetheine <=> Pantetheine 4'-phosphate. ATP + Pantetheine <=> ADP + Pantetheine 4'-phosphate (R02971, EC 2.7.1.33). Catalysed by type III pantothenate kinase: SR894_00495.
  UDP-N-acetylmuramoyl-L-alanine <=> UDP-N-acetylmuramate. ATP + UDP-N-acetylmuramate + L-Alanine <=> ADP + Orthophosphate + UDP-N-acetylmuramoyl-L-alanine (R03193, EC 6.3.2.8). Catalysed by UDP-N-acetylmuramate--alanine ligase: murC (SR894_07520).
  4-Trimethylammoniobutanal <=> 4-Trimethylammoniobutanoate. 4-Trimethylammoniobutanal + NAD+ + H2O <=> 4-Trimethylammoniobutanoate + NADH + H+ (R03283, EC 1.2.1.3). Catalysed by aldehyde dehydrogenase (NAD+): SR894_18590, SR894_22095.
  4-Trimethylammoniobutanoate <=> Carnitine. 4-Trimethylammoniobutanoate + 2-Oxoglutarate + Oxygen <=> Carnitine + Succinate + CO2 (R02397, EC 1.14.11.1). Catalysed by gamma-butyrobetaine dioxygenase: SR894_13365.
  2-Carboxy-2,5-dihydro-5-oxofuran-2-acetate <=> 3-Carboxy-cis,cis-muconate (R03307, EC 5.5.1.2). Catalysed by 3-carboxy-cis,cis-muconate cycloisomerase: SR894_21820.
  3-Carboxy-cis,cis-muconate <=> 3,4-Dihydroxybenzoate. 3,4-Dihydroxybenzoate + Oxygen <=> 3-Carboxy-cis,cis-muconate (R01631, EC 1.13.11.3). Catalysed by protocatechuate 3,4-dioxygenase, alpha subunit: pcaG (SR894_21785); protocatechuate 3,4-dioxygenase, beta subunit: pcaH (SR894_21790).
  2-Carboxy-2,5-dihydro-5-oxofuran-2-acetate <=> 2-Oxo-2,3-dihydrofuran-5-acetate. 2-Carboxy-2,5-dihydro-5-oxofuran-2-acetate <=> 2-Oxo-2,3-dihydrofuran-5-acetate + CO2 (R03470, EC 4.1.1.44). Catalysed by 4-carboxymuconolactone decarboxylase: SR894_03265; 3-oxoadipate enol-lactonase / 4-carboxymuconolactone decarboxylase: SR894_21800.
  3'-AMP <=> Adenosine. 3'-AMP + H2O <=> Adenosine + Orthophosphate (R01562, EC 3.1.3.6). Catalysed by 5'/3'-nucleotidase: surE.
  3'-UMP <=> Uridine. 3'-UMP + H2O <=> Uridine + Orthophosphate (R01877, EC 3.1.3.6). Catalysed by 5'/3'-nucleotidase: surE.
  Cyanate <=> Carbamate. Cyanate + H+ + HCO3- <=> CO2 + Carbamate (R03546, EC 4.2.1.104). Catalysed by cyanate lyase: cynS (SR894_05260).
  Carbamate <=> Carbamoyl phosphate. ATP + Carbamate <=> ADP + Carbamoyl phosphate (R01395, EC 6.3.5.5). Catalysed by carbamoyl-phosphate synthase large subunit: carB; carbamoyl-phosphate synthase small subunit: carA.
  D-Allose 6-phosphate <=> D-Allulose 6-phosphate (R09030, EC 5.3.1.6). Catalysed by ribose 5-phosphate isomerase B: SR894_14445.
  L-Selenocysteine <=> L-Alanine + Hydrogen selenide. L-Selenocysteine + Reduced acceptor <=> Hydrogen selenide + L-Alanine + Acceptor (R03599, EC 4.4.1.16). Catalysed by cysteine desulfurase / selenocysteine lyase: SR894_12260.
  Hydrogen selenide <=> Selenophosphoric acid. ATP + Hydrogen selenide + H2O <=> AMP + Selenophosphoric acid + Orthophosphate (R03595, EC 2.7.9.3). Catalysed by selenide, water dikinase: selD (SR894_17135).
  Linoleate <=> Phosphatidylcholine. Phosphatidylcholine + H2O <=> 1-Acyl-sn-glycero-3-phosphocholine + Linoleate (R07064, EC 3.1.1.4). Catalysed by phospholipase A1/A2: SR894_12930.
  Glutaminyl-tRNA <=> L-Glutamine. ATP + L-Glutamine + tRNA(Gln) <=> AMP + Diphosphate + Glutaminyl-tRNA (R03652, EC 6.1.1.18). Catalysed by glutaminyl-tRNA synthetase: SR894_09715.
  2-Dehydro-3-deoxy-L-fuconate <=> L-Fuconate. L-Fuconate <=> 2-Dehydro-3-deoxy-L-fuconate + H2O (R03688, EC 4.2.1.68). Catalysed by L-fuconate dehydratase: SR894_17705.
  Phylloquinone <=> Phylloquinol. Phylloquinone + NADH + H+ <=> Phylloquinol + NAD+ (R03816, EC 1.6.5.2). Catalysed by NAD(P)H dehydrogenase (quinone): SR894_14165; NAD(P)H dehydrogenase (quinone): wrbA.
  Glutaminyl-tRNA <=> L-Glutamyl-tRNA(Gln). Glutaminyl-tRNA + L-Glutamate + Orthophosphate + ADP <=> L-Glutamyl-tRNA(Gln) + L-Glutamine + ATP + H2O (R03905, EC 6.3.5.7). Catalysed by aspartyl-tRNA(Asn)/glutamyl-tRNA(Gln) amidotransferase subunit A: gatA (SR894_07240), SR894_08315, SR894_18640; aspartyl-tRNA(Asn)/glutamyl-tRNA(Gln) amidotransferase subunit B: gatB (SR894_07235); aspartyl-tRNA(Asn)/glutamyl-tRNA(Gln) amidotransferase subunit C: gatC (SR894_07245).
  3'-CMP <=> Cytidine. 3'-CMP + H2O <=> Cytidine + Orthophosphate (R02370, EC 3.1.3.6). Catalysed by 5'/3'-nucleotidase: surE.
  2-Hydroxyglutarate <=> 2-Hydroxyglutaryl-CoA. Acetyl-CoA + 2-Hydroxyglutarate <=> Acetate + 2-Hydroxyglutaryl-CoA (R04000, EC 2.8.3.12). Catalysed by glutaconate CoA-transferase, subunit B: SR894_21810.
  3-Hydroxyisovaleryl-CoA <=> 3-Methylcrotonyl-CoA. 3-Hydroxyisovaleryl-CoA <=> 3-Methylcrotonyl-CoA + H2O (R04137, EC 4.2.1.17). Catalysed by 3-hydroxyacyl-CoA dehydrogenase / enoyl-CoA hydratase / 3-hydroxybutyryl-CoA epimerase / enoyl-CoA isomerase: fadB.
  (2S,3S)-3-Hydroxy-2-methylbutanoyl-CoA <=> 2-Methylacetoacetyl-CoA. (2S,3S)-3-Hydroxy-2-methylbutanoyl-CoA + NAD+ <=> 2-Methylacetoacetyl-CoA + NADH + H+ (R04203, EC 1.1.1.35). Catalysed by 3-hydroxyacyl-CoA dehydrogenase / enoyl-CoA hydratase / 3-hydroxybutyryl-CoA epimerase / enoyl-CoA isomerase: fadB.
  (2S,3S)-3-Hydroxy-2-methylbutanoyl-CoA <=> 2-Methylbut-2-enoyl-CoA. (2S,3S)-3-Hydroxy-2-methylbutanoyl-CoA <=> 2-Methylbut-2-enoyl-CoA + H2O (R04204, EC 4.2.1.17). Catalysed by 3-hydroxyacyl-CoA dehydrogenase / enoyl-CoA hydratase / 3-hydroxybutyryl-CoA epimerase / enoyl-CoA isomerase: fadB.
  2-Methylbut-2-enoyl-CoA <=> (S)-2-Methylbutanoyl-CoA. (S)-2-Methylbutanoyl-CoA + Acceptor <=> 2-Methylbut-2-enoyl-CoA + Reduced acceptor (R03172, EC 1.3.8.7). Catalysed by acyl-CoA dehydrogenase: SR894_06450.
  4-Hydroxyphenylethanol <=> 4-Hydroxyphenylacetaldehyde. 4-Hydroxyphenylethanol + NAD+ <=> 4-Hydroxyphenylacetaldehyde + NADH + H+ (R04304, EC 1.1.1.90). Catalysed by aryl-alcohol dehydrogenase: SR894_21700.
  trans-3-Hydroxy-L-proline <=> 1-Pyrroline-2-carboxylate. trans-3-Hydroxy-L-proline <=> 1-Pyrroline-2-carboxylate + H2O (R04374, EC 4.2.1.77). Catalysed by trans-L-3-hydroxyproline dehydratase: SR894_14020, SR894_14735.
  5-Hydroxyindoleacetaldehyde <=> 5-Hydroxyindoleacetate. 5-Hydroxyindoleacetaldehyde + NAD+ + H2O <=> 5-Hydroxyindoleacetate + H+ + NADH (R04903, EC 1.2.1.3). Catalysed by aldehyde dehydrogenase (NAD+): SR894_18590, SR894_22095.
  L-Selenocystathionine <=> Selenohomocysteine. L-Selenocystathionine + H2O <=> Selenohomocysteine + Ammonia + Pyruvate (R04941, EC 4.4.1.13). Catalysed by cysteine-S-conjugate beta-lyase: SR894_01695.
  Selenohomocysteine <=> L-Selenomethionine. Selenohomocysteine + 5-Methyltetrahydropteroyltri-L-glutamate <=> L-Selenomethionine + Tetrahydropteroyltri-L-glutamate (R09365, EC 2.1.1.13, 2.1.1.14). Catalysed by 5-methyltetrahydrofolate--homocysteine methyltransferase: metH; 5-methyltetrahydropteroyltriglutamate--homocysteine methyltransferase: metE.
  L-Selenomethionine <=> Selenomethionyl-tRNA(Met). ATP + L-Selenomethionine + tRNA(Met) <=> AMP + Diphosphate + Selenomethionyl-tRNA(Met) (R04773, EC 6.1.1.10). Catalysed by methionyl-tRNA synthetase: metG (SR894_11080).
  D-Urobilinogen <=> Bilirubin beta-diglucuronide. Bilirubin beta-diglucuronide + 2 H2O + 3 Reduced acceptor <=> D-Urobilinogen + 2 D-Glucuronate + 3 Acceptor (R04979, EC 3.2.1.31). Catalysed by beta-glucuronidase: SR894_04200.
  Guanosine 3'-phosphate <=> Guanosine. Guanosine 3'-phosphate + H2O <=> Guanosine + Orthophosphate (R02148, EC 3.1.3.6). Catalysed by 5'/3'-nucleotidase: surE.
  trans-3-Chloroacrylic acid <=> trans-3-Chloroallyl aldehyde. trans-3-Chloroallyl aldehyde + H2O <=> trans-3-Chloroacrylic acid + 2 H+ (R05237, EC 1.2.1.3). Catalysed by aldehyde dehydrogenase (NAD+): SR894_18590, SR894_22095.
  trans-3-Chloroallyl aldehyde <=> trans-3-Chloro-2-propene-1-ol. trans-3-Chloro-2-propene-1-ol + NAD+ <=> trans-3-Chloroallyl aldehyde + NADH + H+ (R05233, EC 1.1.1.1). Catalysed by alcohol dehydrogenase: SR894_22195; S-(hydroxymethyl)glutathione dehydrogenase / alcohol dehydrogenase: SR894_14990; alcohol dehydrogenase, propanol-preferring: SR894_22195, adhP.
  cis-3-Chloroacrylic acid <=> cis-3-Chloroallyl aldehyde. cis-3-Chloroallyl aldehyde + H2O <=> cis-3-Chloroacrylic acid + 2 H+ (R05238, EC 1.2.1.3). Catalysed by aldehyde dehydrogenase (NAD+): SR894_18590, SR894_22095.
  cis-3-Chloroallyl aldehyde <=> cis-3-Chloro-2-propene-1-ol. cis-3-Chloro-2-propene-1-ol + NAD+ <=> cis-3-Chloroallyl aldehyde + NADH + H+ (R05234, EC 1.1.1.1). Catalysed by alcohol dehydrogenase: SR894_22195; S-(hydroxymethyl)glutathione dehydrogenase / alcohol dehydrogenase: SR894_14990; alcohol dehydrogenase, propanol-preferring: SR894_22195, adhP.
  Chloroacetic acid <=> Chloroacetaldehyde. Chloroacetaldehyde + NAD+ + H2O <=> Chloroacetic acid + NADH + H+ (R05286, EC 1.2.1.3). Catalysed by aldehyde dehydrogenase (NAD+): SR894_18590, SR894_22095.
  Chloroacetic acid <=> Glycolate. Chloroacetic acid + H2O <=> Glycolate + Hydrochloric acid (R05287, EC 3.8.1.2, 3.8.1.3). Catalysed by 2-haloacid dehalogenase: SR894_13615, SR894_15315; haloacetate dehalogenase: SR894_15445.
  Adipyl-CoA <=> 5-Carboxy-2-pentenoyl-CoA. Adipyl-CoA + FAD <=> 5-Carboxy-2-pentenoyl-CoA + FADH2 (R06943, EC 1.3.99.-). Catalysed by acyl-CoA dehydrogenase: SR894_09800.
  2-Chloromaleylacetate <=> 2-Maleylacetate. 2-Chloromaleylacetate + NADH <=> 2-Maleylacetate + NAD+ + Cl- (R05355, EC 1.3.1.32). Catalysed by maleylacetate reductase: SR894_10050.
  D-Galactarate <=> 5-Dehydro-4-deoxy-D-glucarate. D-Galactarate <=> 5-Dehydro-4-deoxy-D-glucarate + H2O (R05608, EC 4.2.1.42). Catalysed by galactarate dehydratase: garD (SR894_04290).
  Cobalt-precorrin 3 <=> Cobalt-precorrin 4. Cobalt-precorrin 3 + S-Adenosyl-L-methionine <=> Cobalt-precorrin 4 + S-Adenosyl-L-homocysteine (R05809, EC 2.1.1.131). Catalysed by precorrin-3B C17-methyltransferase / cobalt-factor III methyltransferase: cobJ.
  L-Allothreonine <=> Glycine. L-Allothreonine <=> Glycine + Acetaldehyde (R06171, EC 4.1.2.48). Catalysed by threonine aldolase: ltaE, SR894_13325.
  (R,R)-Tartaric acid <=> 2-Hydroxy-3-oxosuccinate. (R,R)-Tartaric acid + NAD+ <=> 2-Hydroxy-3-oxosuccinate + NADH + H+ (R06180, EC 1.1.1.93). Catalysed by tartrate dehydrogenase/decarboxylase / D-malate dehydrogenase: SR894_13400.
  1-(1-Alkenyl)-sn-glycero-3-phosphoethanolamine <=> O-1-Alk-1-enyl-2-acyl-sn-glycero-3-phosphoethanolamine. O-1-Alk-1-enyl-2-acyl-sn-glycero-3-phosphoethanolamine + H2O <=> 1-(1-Alkenyl)-sn-glycero-3-phosphoethanolamine + Carboxylate (R07379, EC 3.1.1.4). Catalysed by phospholipase A1/A2: SR894_12930.
  2-Fluorobenzoate <=> 2-Fluorocyclohexadiene-cis,cis-1,2-diol-1-carboxylate. 2-Fluorobenzoate + NADH + H+ + Oxygen <=> 2-Fluorocyclohexadiene-cis,cis-1,2-diol-1-carboxylate + NAD+ (R08100, EC 1.14.12.10). Catalysed by benzoate/toluate 1,2-dioxygenase subunit alpha: SR894_21515, SR894_21545; benzoate/toluate 1,2-dioxygenase subunit beta: benB; benzoate/toluate 1,2-dioxygenase reductase component: benC.
  3-Fluorobenzoate <=> 5-Fluorocyclohexadiene-cis,cis-1,2-diol-1-carboxylate. 3-Fluorobenzoate + NADH + H+ + Oxygen <=> 5-Fluorocyclohexadiene-cis,cis-1,2-diol-1-carboxylate + NAD+ (R08109, EC 1.14.12.10). Catalysed by benzoate/toluate 1,2-dioxygenase subunit alpha: SR894_21515, SR894_21545; benzoate/toluate 1,2-dioxygenase subunit beta: benB; benzoate/toluate 1,2-dioxygenase reductase component: benC.
  5-Fluorocyclohexadiene-cis,cis-1,2-diol-1-carboxylate <=> 4-Fluorocatechol. 5-Fluorocyclohexadiene-cis,cis-1,2-diol-1-carboxylate + NAD+ <=> 4-Fluorocatechol + NADH + CO2 + H+ (R08112, EC 1.3.1.25). Catalysed by dihydroxycyclohexadiene carboxylate dehydrogenase: benD.
  4-Fluorocatechol <=> 3-Fluoro-cis,cis-muconate. 4-Fluorocatechol + Oxygen <=> 3-Fluoro-cis,cis-muconate (R08115, EC 1.13.11.1). Catalysed by catechol 1,2-dioxygenase: catA.
  3-Fluoro-cis,cis-muconate <=> 4-Fluoromuconolactone (R08116, EC 5.5.1.1). Catalysed by muconate cycloisomerase: SR894_21560.
  4-Fluorobenzoate <=> 4-Fluorocyclohexadiene-cis,cis-1,2-diol-1-carboxylate. 4-Fluorobenzoate + NADH + H+ + Oxygen <=> 4-Fluorocyclohexadiene-cis,cis-1,2-diol-1-carboxylate + NAD+ (R08110, EC 1.14.12.10). Catalysed by benzoate/toluate 1,2-dioxygenase subunit alpha: SR894_21515, SR894_21545; benzoate/toluate 1,2-dioxygenase subunit beta: benB; benzoate/toluate 1,2-dioxygenase reductase component: benC.
  4-Fluorocyclohexadiene-cis,cis-1,2-diol-1-carboxylate <=> 4-Fluorocatechol. 4-Fluorocyclohexadiene-cis,cis-1,2-diol-1-carboxylate + NAD+ <=> 4-Fluorocatechol + NADH + CO2 + H+ (R08113, EC 1.3.1.25). Catalysed by dihydroxycyclohexadiene carboxylate dehydrogenase: benD.
  1D-chiro-Inositol <=> 1-Keto-D-chiro-inositol. 1D-chiro-Inositol + NAD+ <=> 1-Keto-D-chiro-inositol + NADH + H+ (R09951, EC 1.1.1.369). Catalysed by myo-inositol 2-dehydrogenase / D-chiro-inositol 1-dehydrogenase: iolG.
  2-Dehydro-3-deoxy-L-fuconate <=> 2,4-Diketo-3-deoxy-L-fuconate. 2-Dehydro-3-deoxy-L-fuconate + NAD+ <=> 2,4-Diketo-3-deoxy-L-fuconate + NADH + H+ (R10690, EC 1.1.1.434). Catalysed by 2-dehydro-3-deoxy-L-fuconate 4-dehydrogenase: SR894_17640.
  (S)-2-Aminobutanoate <=> 2-Oxobutanoate. (S)-2-Aminobutanoate + 2-Oxoglutarate <=> 2-Oxobutanoate + L-Glutamate (R10991, EC 2.6.1.42). Catalysed by branched-chain amino acid aminotransferase: SR894_02295, SR894_02800.
  (S)-2-Aminobutanoate <=> gamma-L-Glutamyl-L-2-aminobutyrate. ATP + L-Glutamate + (S)-2-Aminobutanoate <=> ADP + Orthophosphate + gamma-L-Glutamyl-L-2-aminobutyrate (R10993, EC 6.3.2.2). Catalysed by glutamate---cysteine ligase: gshA.
  gamma-L-Glutamyl-L-2-aminobutyrate <=> Ophthalmate. ATP + gamma-L-Glutamyl-L-2-aminobutyrate + Glycine <=> ADP + Orthophosphate + Ophthalmate (R10994, EC 6.3.2.3). Catalysed by glutathione synthase: gshB.
  Oxamate <=> Oxalate. Oxamate + H2O <=> Oxalate + Ammonia (R11617, EC 3.5.1.126). Catalysed by oxamate amidohydrolase: ggt (SR894_03410), SR894_05710.
  H. pylori KDO2-lipid IVA <=> Stearoyl-KDO2-lipid IVA. Octadecanoyl-[acyl-carrier protein] + H. pylori KDO2-lipid IVA <=> Stearoyl-KDO2-lipid IVA + Acyl-carrier protein (R12193, EC 2.3.1.-). Catalysed by Kdo2-lipid IVA lauroyltransferase/acyltransferase: SR894_05030, lpxL.
  Acyl-[acyl-carrier protein] <=> Acyl phosphate. Acyl-[acyl-carrier protein] + Orthophosphate <=> Acyl phosphate + Acyl-carrier protein (R12240, EC 2.3.1.274). Catalysed by phosphate acyltransferase: plsX (SR894_07670).
  Acyl-[acyl-carrier protein] + Malonyl-[acyl-carrier protein] <=> 3-Oxoacyl-[acyl-carrier protein] + CO2 + Acyl-carrier protein (R02768, EC 2.3.1.179, 2.3.1.41). Catalysed by 3-oxoacyl-[acyl-carrier-protein] synthase I: fabB; 3-oxoacyl-[acyl-carrier-protein] synthase II: fabF.

## Other genes on the map
  ccoN (SR894_15870): cytochrome-c oxidase, cbb3-type subunit I [K00404; EC 7.1.1.9]
  ccoO (SR894_15875): cytochrome-c oxidase, cbb3-type subunit II [K00405]
  ccoP (SR894_15885): cytochrome-c oxidase, cbb3-type subunit III [K00406]
  SR894_15880: cbb3-type cytochrome c oxidase subunit 3 [K00407]
  petA (SR894_07420): ubiquinol-cytochrome c reductase iron-sulfur subunit [K00411; EC 7.1.1.8]
  SR894_07425: cytochrome bc complex cytochrome b subunit [K00412]
  SR894_07430: cytochrome c1 [K00413]
  cydX (SR894_16450): cytochrome bd-I oxidase subunit CydX [K00424; EC 7.1.1.7]
  atpB (SR894_22385): F0F1 ATP synthase subunit [K02108]
  atpE (SR894_22380): F0F1 ATP synthase subunit [K02110]
  atpA (SR894_22365): F0F1 ATP synthase subunit alpha [K02111; EC 7.1.2.2, 7.2.2.1]
  atpD (SR894_22355): F0F1 ATP synthase subunit beta [K02112; EC 7.1.2.2, 7.2.2.1]
  SR894_22370: F0F1 ATP synthase subunit delta [K02113]
  SR894_22350: F0F1 ATP synthase subunit epsilon [K02114]
  atpG (SR894_22360): F0F1 ATP synthase subunit gamma [K02115]
  SR894_09580: cytochrome c oxidase assembly protein [K02258]
  ctaD (SR894_09575): cytochrome c oxidase subunit I [K02274; EC 7.1.1.9]
  coxB (SR894_09570): cytochrome c oxidase subunit II [K02275; EC 7.1.1.9]
  coxB (SR894_12145): cytochrome c oxidase subunit II [K02275; EC 7.1.1.9]
  SR894_09585: cytochrome c oxidase subunit 3 [K02276; EC 7.1.1.9]
  cyoC (SR894_04725): cytochrome o ubiquinol oxidase subunit III [K02299]
  cyoD (SR894_04730): cytochrome o ubiquinol oxidase subunit IV [K02300]
  waaF (SR894_22590): lipopolysaccharide heptosyltransferase II [K02843; EC 2.4.99.24]
  SR894_07485: penicillin-binding transpeptidase domain-containing protein [K03587; EC 3.4.16.4]
  mtgA (SR894_14980): monofunctional biosynthetic peptidoglycan transglycosylase [K03814; EC 2.4.99.28]
  SR894_21770: aromatic ring-hydroxylating dioxygenase subunit alpha [K03862; EC 1.14.13.82]
  SR894_21775: PDR/VanB family oxidoreductase [K03863]
  SR894_12850: NAD(P)/FAD-dependent oxidoreductase [K03885; EC 1.6.5.9]
  SR894_03000: penicillin-binding protein 1A [K05366; EC 2.4.99.28, 3.4.16.4]
  mrdA (SR894_11335): penicillin-binding protein 2 [K05515; EC 3.4.16.4]
  SR894_00720: D-alanyl-D-alanine carboxypeptidase family protein [K07258; EC 3.4.16.4]
  SR894_11315: D-alanyl-D-alanine carboxypeptidase family protein [K07258; EC 3.4.16.4]
  dacB (SR894_16295): D-alanyl-D-alanine carboxypeptidase/D-alanyl-D-alanine-endopeptidase [K07259; EC 3.4.16.4, 3.4.21.-]
  SR894_04135: lysine N(6)-hydroxylase/L-ornithine N(5)-oxygenase family protein [K10531; EC 1.14.13.195, 1.14.13.196]
  ctaD (SR894_12140): cytochrome c oxidase subunit I [K15408; EC 7.1.1.9]
  SR894_18360: thiosulfate dehydrogenase (quinone) large subunit [K16937; EC 1.8.5.2]
  SR894_10785: SCP2 sterol-binding domain-containing protein [K24843]
  SR894_16480: fumarylacetoacetate hydrolase family protein [K29029; EC 5.3.2.2]
  SR894_06335: alpha-hydroxy acid oxidase [K29125; EC 1.1.5.15]
  lldD (SR894_22900): FMN-dependent L-lactate dehydrogenase LldD [K29125; EC 1.1.5.15]

## Modules complete in this genome
  Valine/isoleucine biosynthesis, pyruvate => valine / 2-oxobutanoate => isoleucine (M00019)
  Serine biosynthesis, glycerate-3P => serine (M00020)
  Shikimate pathway, phosphoenolpyruvate + erythrose-4P => chorismate (M00022)
  Tryptophan biosynthesis, chorismate => tryptophan (M00023)
  Riboflavin biosynthesis, plants and bacteria, GTP => riboflavin/FMN/FAD (M00125)
  C10-C20 isoprenoid biosynthesis, bacteria (M00364)
  Histidine biosynthesis, PRPP => histidine (M00026)
  Ornithine biosynthesis, glutamate => ornithine (M00028)
  Pyrimidine degradation, uracil => beta-alanine, thymine => 3-aminoisobutanoate (M00046)
  De novo purine biosynthesis, PRPP + glutamine => IMP (M00048)
  Adenine ribonucleotide biosynthesis, IMP => ADP,ATP (M00049)
  Guanine ribonucleotide biosynthesis, IMP => GDP,GTP (M00050)
  Pyrimidine ribonucleotide biosynthesis, UMP => UDP/UTP,CDP/CTP (M00052)
  Cytochrome c oxidase, cbb3-type (M00156)
  Ectoine biosynthesis, aspartate => ectoine (M00033)
  Deoxyribonucleotide biosynthesis, ADP/GDP/CDP/UDP => dATP/dGTP/dCTP/dUTP (M00053)
  Leucine degradation, leucine => acetoacetate + acetyl-CoA (M00036)
  beta-Oxidation, acyl-CoA synthesis (M00086)
  Polyamine biosynthesis, arginine => agmatine => putrescine => spermidine (M00133)
  CMP-KDO biosynthesis, ribulose-5P => CMP-KDO (M00063)
  ADP-LDmanHep biosynthesis, sedoheptulose-7P => ADP-LDmanHep (M00064)
  Cytochrome bd ubiquinol oxidase (M00153)
  Histidine degradation, histidine => N-formiminoglutamate => glutamate (M00045)
  Succinate dehydrogenase, prokaryotes (M00149)
  Citrate cycle, first carbon oxidation, oxaloacetate => 2-oxoglutarate (M00010)
  Citrate cycle, second carbon oxidation, 2-oxoglutarate => oxaloacetate (M00011)
  Glyoxylate cycle (M00012)
  Glycolysis, core module involving three-carbon compounds (M00002)
  PRPP biosynthesis, ribose-5P => PRPP (M00005)
  Glycolysis (Embden-Meyerhof pathway), glucose => pyruvate (M00001)
  NAD biosynthesis, aspartate => quinolinate => NAD (M00115)
  Ubiquinone biosynthesis, prokaryotes, chorismate (+ polyprenyl-PP) => ubiquinol (M00117)
  Glutathione biosynthesis, glutamate => glutathione (M00118)
  Pantothenate biosynthesis, valine/L-aspartate => pantothenate (M00119)
  Pentose phosphate pathway, non-oxidative phase, fructose-6P => ribose-5P (M00007)
  Entner-Doudoroff pathway, glucose-6P => glyceraldehyde-3P + pyruvate (M00008)
  Citrate cycle (TCA cycle, Krebs cycle) (M00009)
  Proline biosynthesis, glutamate => proline (M00015)
  Lysine biosynthesis, succinyl-DAP pathway, aspartate => lysine (M00016)
  Threonine biosynthesis, aspartate => homoserine => threonine (M00018)
  Coenzyme A biosynthesis, pantothenate => CoA (M00120)
  Heme biosynthesis, plants and bacteria, glutamate => heme (M00121)
  Cobalamin biosynthesis, cobyrinate a,c-diamide => cobalamin (M00122)
  Biotin biosynthesis, pimeloyl-ACP/CoA => biotin (M00123)
  Pyridoxal phosphate biosynthesis, erythrose-4P => pyridoxal-P (M00124)
  C5 isoprenoid biosynthesis, non-mevalonate pathway (M00096)
  Lycopene biosynthesis, geranylgeranyl-PP => lycopene (M00097)
  Cytochrome bc1 complex respiratory unit (M00151)
  Cytochrome c oxidase, prokaryotes (M00155)
  UDP-Glc biosynthesis, Glc => UDP-Glc (M00549)
  Galactonate degradation, De Ley-Doudoroff pathway, galactonate => glycerate-3P (M00552)
  Betaine biosynthesis, choline => betaine (M00555)
  Glycine cleavage system (M00621)
  Cytochrome o ubiquinol oxidase (M00417)
  Dissimilatory nitrate reduction, nitrate => ammonia (M00530)
  Benzoate degradation, benzoate => catechol / methylbenzoate => methylcatechol (M00551)
  Nicotinate degradation, nicotinate => fumarate (M00622)
  Catechol ortho-cleavage, catechol => 3-oxoadipate (M00568)
  Isoleucine biosynthesis, threonine => 2-oxobutanoate => isoleucine (M00570)
  F-type ATPase, prokaryotes and chloroplasts (M00157)
  Phosphate acetyltransferase-acetate kinase pathway, acetyl-CoA => acetate (M00579)
  Leucine biosynthesis, 2-oxoisovalerate => 2-oxoisocaproate (M00432)
  Fatty acid biosynthesis, initiation (M00082)
  Fatty acid biosynthesis, elongation (M00083)
  CAM (Crassulacean acid metabolism), dark (M00168)
  Pyruvate oxidation, pyruvate => acetyl-CoA (M00307)
  beta-Oxidation (M00087)
  Phosphatidylcholine (PC) biosynthesis, PE => PC (M00091)
  Phosphatidylethanolamine (PE) biosynthesis, PA => PS => PE (M00093)
  Arginine biosynthesis, ornithine => arginine (M00844)
  dTDP-L-Rha biosynthesis, Glc-1P => dTDP-L-Rha (M00793)
  Lipoic acid biosynthesis, plants and bacteria, octanoyl-ACP => dihydrolipoyl-E2/H (M00881)
  Molybdenum cofactor biosynthesis, GTP => molybdenum cofactor (M00880)
  Pyrimidine deoxyribonucleotide biosynthesis, UDP => dTTP (M00938)
  Betaine degradation, bacteria, betaine => pyruvate (M00975)
  Hydroxyproline degradation, trans-4-hydroxy-L-proline => 2-oxoglutarate (M00948)
  Proline degradation, proline => glutamate (M00970)
  Guanine ribonucleotide degradation, GMP => Urate (M00959)
  UDP-GlcNAc biosynthesis, prokaryotes, Fru-6P => UDP-GlcNAc (M00909)
  Adenine ribonucleotide degradation, AMP => Urate (M00958)
  Ectoine degradation, ectoine => aspartate (M00919)
  Thiamine salvage pathway, HMP/HET => TMP (M00899)
  Ubiquinone biosynthesis, O2-independent, prokaryotes, chorismate (+ polyprenyl-PP) => ubiquinol (M00989)
  UDP-MurNAc biosynthesis, Fru-6P => UDP-MurNAc (M00995)
  UDP-MurNAc biosynthesis, anhMurNAc => UDP-MurNAc (M00996)
  Zeaxanthin biosynthesis, lycopene => beta-carotene => zeaxanthin (M01045)
  Methylcitrate cycle (M00982)
